Thiamine metabolism in Staphylococcus aureus subsp aureus CGS00
Subsystem of AGORA2 Staphylococcus aureus subsp aureus CGS00, a genome-scale metabolic model of Staphylococcus aureus subsp aureus CGS00, version 2.01. It holds 12 reactions and 9 genes.

1. 4-amino-5-hydroxymethyl-2-methylpyrimidine synthetase (AHMMPS)
   5-amino-1-(5-phospho-D-ribosyl)imidazole + H2O -> 4-Amino-5-hydroxymethyl-2-methylpyrimidine + glycolaldehyde + 0.5 O2 + phosphate  (cytosol)
   MetaNetX MNXR80464

2. hydroxymethylpyrimidine kinase (ATP) (HMPK1), EC 2.7.1.49
   4-Amino-5-hydroxymethyl-2-methylpyrimidine + ATP -> 4-Amino-2-methyl-5-phosphomethylpyrimidine + ADP + H+  (cytosol)
   Genes: CGSSA00_RS27420
   MetaNetX MNXR2985

3. phosphomethylpyrimidine kinase (PMPK), EC 2.7.4.7
   4-Amino-2-methyl-5-phosphomethylpyrimidine + ATP -> 2-Methyl-4-amino-5-hydroxymethylpyrimidine diphosphate + ADP  (cytosol)
   Genes: 543538.3.2363_18.peg
   MetaNetX MNXR69768

4. thiamine-phosphate diphosphorylase (TMPPP), EC 2.5.1.3
   2-Methyl-4-amino-5-hydroxymethylpyrimidine diphosphate + 4-Methyl-5-(2-phosphoethyl)-thiazole + H+ -> Diphosphate + Thiamin monophosphate  (cytosol)
   Genes: CGSSA00_RS27410
   MetaNetX MNXR55960

5. Thiamin Phosphatase (THMP), EC 3.1.3.1, 3.1.3.100, 3.1.3.2
   H2O + Thiamin monophosphate -> phosphate + Thiamin  (cytosol)
   KEGG R02135; MetaNetX MNXR104823

6. Thiamin Pyrophosphokinase (Ec 2.7.6.2) (TMDPK)
   ATP + Thiamin -> AMP + H+ + Thiamine diphosphate  (cytosol)
   Genes: CGSSA00_RS22830
   KEGG R00619; MetaNetX MNXR104886

7. thiaminase (TMN), EC 3.5.99.2
   H2O + Thiamin -> 4-Amino-5-hydroxymethyl-2-methylpyrimidine + 4-Methyl-5-(2-hydroxyethyl)-thiazole + H+  (cytosol)
   Genes: CGSSA00_RS27425
   MetaNetX MNXR5106

8. hydroxyethylthiazole kinase (HETZK), EC 2.7.1.50
   4-Methyl-5-(2-hydroxyethyl)-thiazole + ATP -> 4-Methyl-5-(2-phosphoethyl)-thiazole + ADP + H+  (cytosol)
   Genes: CGSSA00_RS27415
   MetaNetX MNXR2946

9. Thiamine-phosphate diphosphorylase (TMPPP_1)
   2-Methyl-4-amino-5-hydroxymethylpyrimidine diphosphate + 4-Methyl-5-[2-(phosphonooxy)ethyl]-1,3-thiazole-2-carboxylate + 2 H+ <-> CO2 + Diphosphate + Thiamin monophosphate  (cytosol)
   Genes: 543538.3.2361_5.peg

10. 4-amino-2-methyl-5-phosphomethylpyrimidine synthetase (AMPMS2)
   5-amino-1-(5-phospho-D-ribosyl)imidazole + H2O + NAD+ -> 4-Amino-2-methyl-5-phosphomethylpyrimidine + 2 Formate + 3 H+ + NADH  (cytosol)
   MetaNetX MNXR68362

11. tRNA uracil 4-sulfurtransferase (THII)
   Adenylyl-[ThiS protein] + S-sulfanylcysteine-[IscS protein] + NADPH <-> AMP + HS-[IscS protein] + NADP+ + Thiocarboxy-[ThiS protein]  (cytosol)
   Genes: 543538.3.347_20.peg

12. thiazole phosphate synthesis (THZPSN)
   ATP + L-cysteine + 1-deoxy-D-xylulose 5-phosphate + L-tyrosine -> 4-Hydroxy-benzyl alcohol + 4-Methyl-5-(2-phosphoethyl)-thiazole + L-alanine + AMP + CO2 + H2O + H+ + Diphosphate  (cytosol)
   Genes: unknown genes and CGSSA00_RS16325 and unknown genes
   MetaNetX MNXR69971